One subsystem of KBase model GCF_000146165.2, a genome-scale metabolic model of Shewanella oneidensis MR-1: 5 reactions and 3 genes.
The model file names no subsystems; reactions are grouped by the subsystem or pathway that their identifiers have in BiGG, VMH, KEGG or MetaCyc, so a group may be only a fragment of its pathway.

reaction | equation | compartment | EC | gene rule | PMID
ATP:4-amino-5-hydroxymethyl-2-methylpyrimidine 5-phosphotransferase | ATP + Toxopyrimidine <=> ADP + H+ + 4-Amino-5-phosphomethyl-2-methylpyrimidine | cytosol | 2.7.1.49 | SO_2444 | -
ATP:4-amino-2-methyl-5-phosphomethylpyrimidine phosphotransferase | ATP + H+ + 4-Amino-5-phosphomethyl-2-methylpyrimidine <=> ADP + 4-Amino-2-methyl-5-diphosphomethylpyrimidine | cytosol | 2.7.4.7 | SO_2444 | -
2-methyl-4-amino-5-hydroxymethylpyrimidine-diphosphate:4-methyl-5-(2-phosphoethyl)-thiazole 2-methyl-4-aminopyridine-5-methenyltransferase | 4-Methyl-5--2-phosphoethyl-thiazole + 4-Amino-2-methyl-5-diphosphomethylpyrimidine <=> PPi + Thiamine phosphate | cytosol | 2.5.1.3 | SO_2444 | -
ATP:thiamin-phosphate phosphotransferase | ATP + H+ + Thiamine phosphate <=> ADP + TPP | cytosol | 2.7.4.16 | SO_3464 | -
1-Deoxy-D-xylulose-5-phosphate pyruvate-lyase (carboxylating) | Pyruvate + H+ + Glyceraldehyde3-phosphate => CO2 + 1-deoxy-D-xylulose5-phosphate | cytosol | 2.2.1.7 | SO_1525 | -

Genes: SO_2444, SO_1525, SO_3464

Subsystem: Thiamine metabolism